Citric Acid Cycle in an organism or community that the file does not name
Subsystem of iECSE_1348 (pascalaldo/bigg_models_data), a genome-scale metabolic model of an organism or community that the file does not name. It holds 14 reactions and 21 genes.

- Fumarate + 2-Demethylmenaquinol 8 => 2-Demethylmenaquinone 8 + Succinate in the cytosol. fumarate reductase (EC 1.3.99.1), encoded by ECSE_4453 and ECSE_4454 and ECSE_4455 and ECSE_4456.
- ATP + CoA + Succinate <=> Phosphate + ADP + Succinyl-CoA in the cytosol. succinyl-CoA synthetase (ADP-forming) (EC 6.2.1.5), encoded by ECSE_0787 and ECSE_0788.
- Fumarate + H2O <=> L-Malate in the cytosol. fumarase (EC 4.2.1.2), encoded by ECSE_1733 or ECSE_1732.
- NAD+ + L-Malate <=> NADH + Oxaloacetate + H+ in the cytosol. malate dehydrogenase (EC 1.1.1.299, 1.1.1.37), encoded by ECSE_3515.
- Acetyl-CoA + H2O + Oxaloacetate => CoA + H+ + Citrate in the cytosol. citrate synthase (EC 2.3.3.1, 2.3.3.16, 2.3.3.3), encoded by ECSE_0780.
- Citrate <=> cis-Aconitate + H2O in the cytosol. aconitase (half-reaction A, Citrate hydro-lyase) (EC 4.2.1.3), encoded by ECSE_0118 or ECSE_1326.
- cis-Aconitate + H2O <=> Isocitrate in the cytosol. aconitase (half-reaction B, Isocitrate hydro-lyase) (EC 4.2.1.3), encoded by ECSE_0118 or ECSE_1326.
- NADP+ + Isocitrate <=> CO2 + 2-Oxoglutarate + NADPH in the cytosol. isocitrate dehydrogenase (NADP) (EC 1.1.1.42), encoded by ECSE_1202.
- NAD+ + CoA + 2-Oxoglutarate => CO2 + NADH + Succinyl-CoA in the cytosol. 2-Oxogluterate dehydrogenase (EC 1.2.1.52, 1.2.4.2, 1.8.1.4), encoded by ECSE_0116 and ECSE_0785 and ECSE_0786.
- Citrate => Oxaloacetate + Acetate in the cytosol. Citrate lyase (EC 4.1.3.6), encoded by (ECSE_0683 and ECSE_0684 and ECSE_0685) and ECSE_0682.
- L-Malate + O2 <=> Hydrogen peroxide + Oxaloacetate in the cytosol. malate oxidase (EC 1.1.5.4), no gene assigned.
- Ubiquinone-8 + L-Malate => Oxaloacetate + Ubiquinol-8 in the cytosol. Malate dehydrogenase (ubiquinone 8 as acceptor), encoded by ECSE_2478.
- L-Malate + Menaquinone 8 => Oxaloacetate + Menaquinol 8 in the cytosol. Malate dehydrogenase (menaquinone 8 as acceptor), encoded by ECSE_2478.
- Fumarate + Menaquinol 8 => Succinate + Menaquinone 8 in the cytosol. fumarate reductase, encoded by ECSE_4453 and ECSE_4454 and ECSE_4455 and ECSE_4456.